Pseudomonas_E_yamanorum_MAG_02_testmultiplegenomes (TheMEMOLab/SalmonMicrobialGenomeAtlas_SMGA): Glutathione metabolism
Organism: an organism or community that the file does not name
4 reactions and 11 genes.
The model file names no subsystems; reactions are grouped by the subsystem or pathway that their identifiers have in BiGG, VMH, KEGG or MetaCyc, so a group may be only a fragment of its pathway.

1. glutathione NADP plus oxidoreductase, EC 1.6.4.2, 1.8.1.7
   NADP+ + 2 Reduced glutathione <=> H+ + NADPH + Oxidized glutathione  (cytosol)
   Genes: Pseudomonas_E_yamanorum_MAG_02__testmultiplegenomes.RAST.CDS.4814

2. glutathione hydrogen peroxide oxidoreductase, EC 1.11.1.9
   Hydrogen peroxide + 2 Reduced glutathione => 2 H2O + Oxidized glutathione  (cytosol)
   Genes: Pseudomonas_E_yamanorum_MAG_02__testmultiplegenomes.RAST.CDS.835 or Pseudomonas_E_yamanorum_MAG_02__testmultiplegenomes.RAST.CDS.1358 or Pseudomonas_E_yamanorum_MAG_02__testmultiplegenomes.RAST.CDS.3396

3. glutathione gamma glutamylaminopeptidase, EC 2.3.2.2, 3.4.19.13
   H2O + Reduced glutathione <=> L-Glutamate + Cys Gly  (cytosol)
   Genes: Pseudomonas_E_yamanorum_MAG_02__testmultiplegenomes.RAST.CDS.4425 or Pseudomonas_E_yamanorum_MAG_02__testmultiplegenomes.RAST.CDS.4472 or Pseudomonas_E_yamanorum_MAG_02__testmultiplegenomes.RAST.CDS.3942

4. L cysteinylglycine dipeptidase, EC 3.4.11.1, 3.4.11.2, 3.4.11.23
   H2O + Cys Gly <=> Glycine + L-Cysteine  (cytosol)
   Genes: Pseudomonas_E_yamanorum_MAG_02__testmultiplegenomes.RAST.CDS.4994 or Pseudomonas_E_yamanorum_MAG_02__testmultiplegenomes.RAST.CDS.3440 or Pseudomonas_E_yamanorum_MAG_02__testmultiplegenomes.RAST.CDS.1087 or Pseudomonas_E_yamanorum_MAG_02__testmultiplegenomes.RAST.CDS.5372

Genes: Pseudomonas_E_yamanorum_MAG_02__testmultiplegenomes.RAST.CDS.4814, Pseudomonas_E_yamanorum_MAG_02__testmultiplegenomes.RAST.CDS.835, Pseudomonas_E_yamanorum_MAG_02__testmultiplegenomes.RAST.CDS.1358, Pseudomonas_E_yamanorum_MAG_02__testmultiplegenomes.RAST.CDS.3396, Pseudomonas_E_yamanorum_MAG_02__testmultiplegenomes.RAST.CDS.4425, Pseudomonas_E_yamanorum_MAG_02__testmultiplegenomes.RAST.CDS.4472, Pseudomonas_E_yamanorum_MAG_02__testmultiplegenomes.RAST.CDS.3942, Pseudomonas_E_yamanorum_MAG_02__testmultiplegenomes.RAST.CDS.4994, Pseudomonas_E_yamanorum_MAG_02__testmultiplegenomes.RAST.CDS.3440, Pseudomonas_E_yamanorum_MAG_02__testmultiplegenomes.RAST.CDS.1087, Pseudomonas_E_yamanorum_MAG_02__testmultiplegenomes.RAST.CDS.5372